AGORA2 Escherichia coli 9 0111: Fatty acid biosynthesis
Organism: Escherichia coli 9 0111
3 reactions and 2 genes.

reaction | equation | compartment | EC | gene rule | PMID
HOPC4OR: 3-Hydroxy-OPC4-CoA :NAD+ Oxidoreductase | 3-Hydroxy-OPC4-CoA + Nicotinamide adenine dinucleotide ⇌ 3-Oxo-OPC4-CoA + proton + Nicotinamide adenine dinucleotide - reduced | cytosol | - | EC90111_RS12965 or EC90111_RS21375 | -
HOPC6OR: 3-Hydroxy-OPC6-CoA:NAD+ Oxidoreductase | 3-Hydroxy-OPC6-CoA + Nicotinamide adenine dinucleotide ⇌ 3-Oxo-OPC6-CoA + proton + Nicotinamide adenine dinucleotide - reduced | cytosol | - | EC90111_RS12965 or EC90111_RS21375 | -
HOPC8OR: 3-Hydroxy-OPC8-CoA:NAD+ Oxidoreductase | 3-Hydroxy-OPC8-CoA + Nicotinamide adenine dinucleotide ⇌ 3-Oxo-OPC8-CoA + proton + Nicotinamide adenine dinucleotide - reduced | cytosol | - | EC90111_RS12965 or EC90111_RS21375 | -

Genes: EC90111_RS12965, EC90111_RS21375